Burkholderia.gladioli_7_model (LanCong07/maize): Nitrogen metabolism
Organism: Burkholderia gladioli
6 reactions and 2 genes.
The model file names no subsystems; reactions are grouped by the subsystem or pathway that their identifiers have in BiGG, VMH, KEGG or MetaCyc, so a group may be only a fragment of its pathway.

1. Allantoinase, EC 3.5.2.5
   Allantoin + H2O → Allantoate + H+  (cytosol)
   Rhea 30819, 30820; MetaNetX MNXR95769

2. Carbamate kinase, EC 2.7.2.2
   ATP + CO2 + Ammonium ⇌ ADP + Carbamoyl phosphate + 2 H+  (cytosol)
   Rhea 10152, 10153; KEGG R00150; MetaNetX MNXR96482

3. Nitrate reductase (NADH), EC 1.7.1.1, 1.7.1.2
   H+ + NADH + Nitrate → H2O + NAD+ + Nitrite  (cytosol)
   Genes: bin2_fa_11
   Rhea 17913, 17914; KEGG R00794; MetaNetX MNXR101964

4. Ureidoglycolate hydrolase, EC 3.5.1.116, 3.5.3.19
   H2O + 2 H+ + (-)-Ureidoglycolate → CO2 + Glyoxylate + 2 Ammonium  (cytosol)
   Rhea 19809, 19810; KEGG R00469; MetaNetX MNXR105091

5. Urea carboxylase, EC 6.3.4.6
   ATP + Bicarbonate + Urea ⇌ ADP + Allophanate + H+ + Phosphate  (cytosol)
   Genes: bin2_fa_39
   Rhea 20896, 20897; KEGG R00774; MetaNetX MNXR105149

6. Allophanate hydrolase, EC 3.5.1.54
   Allophanate + H2O + 3 H+ → 2 CO2 + 2 Ammonium  (cytosol)
   Genes: bin2_fa_39
   Rhea 19029, 19030; KEGG R00005; MetaNetX MNXR95786

Genes: bin2_fa_39, bin2_fa_11